One subsystem of Staphylococcus_epidermidis (RamanLab/Metabolic-Modelling-of-the-ISS-Microbiome), a genome-scale metabolic model of Staphylococcus epidermidis: 48 reactions and 43 genes.
The model file names no subsystems; reactions are grouped by the subsystem or pathway that their identifiers have in BiGG, VMH, KEGG or MetaCyc, so a group may be only a fragment of its pathway.

1. inosine:phosphate alpha-D-ribosyltransferase, EC 2.4.2.1, 2.4.2.15
   Phosphate + Inosine <=> HYXN + Ribose 1-phosphate  (cytosol)
   Genes: SE1737

2. IMP:diphosphate phospho-D-ribosyltransferase, EC 2.4.2.8
   PRPP + HYXN => PPi + H+ + IMP  (cytosol)
   Genes: SE2273

3. IMP:L-aspartate ligase (GDP-forming), EC 6.3.4.4
   GTP + L-Aspartate + IMP => Phosphate + GDP + 2 H+ + Adenylosuccinate  (cytosol)
   Genes: SE0016

4. N6-(1,2-dicarboxyethyl)AMP AMP-lyase (fumarate-forming), EC 4.3.2.2
   Adenylosuccinate <=> AMP + Fumarate  (cytosol)
   Genes: SE1593

5. 1-(5'-Phosphoribosyl)-5-amino-4-(N-succinocarboxamide)-imidazole AMP-lyase, EC 4.3.2.2
   SAICAR <=> H+ + Fumarate + AICAR  (cytosol)
   Genes: SE1593

6. 10-Formyltetrahydrofolate:5'-phosphoribosyl-5-amino-4-imidazolecarboxamide formyltransferase, EC 2.1.2.3
   10-Formyltetrahydrofolate + AICAR <=> Tetrahydrofolate + FAICAR  (cytosol)
   Genes: SE0771

7. 10-Formyltetrahydrofolate:5'-phosphoribosylglycinamide formyltransferase, EC 2.1.2.2
   10-Formyltetrahydrofolate + GAR <=> H+ + Tetrahydrofolate + N-Formyl-GAR  (cytosol)
   Genes: SE0770

8. 5'-Phosphoribosylformylglycinamide:L-glutamine amido-ligase (ADP-forming), EC 6.3.5.3
   H2O + ATP + L-Glutamine + N-Formyl-GAR => ADP + Phosphate + L-Glutamate + H+ + 5'-Phosphoribosylformylglycinamidine  (cytosol)
   Genes: SE0765 and SE0766 and SE0767

9. 2-(Formamido)-N1-(5-phosphoribosyl)acetamidine cyclo-ligase (ADP-forming), EC 6.3.3.1
   ATP + 5'-Phosphoribosylformylglycinamidine <=> ADP + Phosphate + H+ + AIR  (cytosol)
   Genes: SE0769

10. IMP 1,2-hydrolase (decyclizing), EC 3.5.4.10, 2.1.2.3
   H2O + IMP <=> FAICAR  (cytosol)
   Genes: SE0771

11. IMP:NAD+ oxidoreductase, EC 1.1.1.205
   H2O + NAD + IMP <=> NADH + H+ + XMP  (cytosol)
   Genes: SE2348

12. Deoxyinosine:orthophosphate ribosyltransferase, EC 2.4.2.1, 2.4.2.4
   Phosphate + Deoxyinosine <=> HYXN + deoxyribose-1-phosphate  (cytosol)
   Genes: SE1737

13. Deoxyadenosine:orthophosphate ribosyltransferase, EC 2.4.2.1
   Phosphate + Deoxyadenosine <=> Adenine + deoxyribose-1-phosphate  (cytosol)
   Genes: SE1737

14. AMP:diphosphate phospho-D-ribosyltransferase, EC 2.4.2.8, 2.4.2.7
   PRPP + Adenine => PPi + AMP + H+  (cytosol)
   Genes: SE1317

15. Adenosine:phosphate alpha-D-ribosyltransferase, EC 2.4.2.1
   Phosphate + Adenosine <=> Adenine + Ribose 1-phosphate  (cytosol)
   Genes: SE1737

16. guanosine:phosphate alpha-D-ribosyltransferase, EC 2.4.2.1, 2.4.2.15
   Phosphate + Guanosine <=> Guanine + Ribose 1-phosphate  (cytosol)
   Genes: SE1737

17. GMP:diphosphate 5-phospho-alpha-D-ribosyltransferase, EC 2.4.2.22, 2.4.2.8, 2.4.2.7
   PRPP + Guanine => PPi + H+ + GMP  (cytosol)
   Genes: SE2273

18. inosine-5'-phosphate:NADP+ oxidoreductase (aminating), EC 1.7.1.7, 1.6.6.8
   NADPH + 2 H+ + GMP => NADP + NH3 + IMP  (cytosol)
   Genes: SE1019

19. ATP:GMP phosphotransferase, EC 2.7.4.8
   ATP + H+ + GMP <=> ADP + GDP  (cytosol)
   Genes: SE0885

20. Deoxyguanosine:orthophosphate ribosyltransferase, EC 2.4.2.1, 2.4.2.4
   Phosphate + Deoxyguanosine <=> Guanine + deoxyribose-1-phosphate  (cytosol)
   Genes: SE1737

21. Xanthosine:orthophosphate ribosyltransferase, EC 2.4.2.1, 2.4.2.-
   Phosphate + Xanthosine <=> XAN + Ribose 1-phosphate  (cytosol)
   Genes: SE1737

22. XMP:pyrophosphate phosphoribosyltransferase, EC 2.4.2.22, 2.4.2.8
   PRPP + XAN => PPi + H+ + XMP  (cytosol)
   Genes: SE2273 or SE2350

23. ATP:adenylylsulfate 3'-phosphotransferase, EC 2.7.1.25
   ATP + APS <=> ADP + 3-phosphoadenylylsulfate + H+  (cytosol)
   Genes: SE2174

24. guanosine-3',5'-bis(diphosphate) 3'-diphosphohydrolase, EC 3.1.7.2
   H2O + Guanosine 3',5'-bis(diphosphate) => PPi + GDP  (cytosol)
   Genes: SE1315

25. ATP:AMP phosphotransferase, EC 2.7.4.3
   ATP + AMP + H+ <=> 2 ADP  (cytosol)
   Genes: SE1802

26. 2'-Deoxyguanosine 5'-triphosphate:oxydized-thioredoxin 2'-oxidoreductase, EC 1.17.4.2
   GTP + trdrd => H2O + dGTP + trdox  (cytosol)
   Genes: SE2172

27. ATP:dGDP phosphotransferase, EC 2.7.4.6
   ATP + dGDP <=> ADP + dGTP  (cytosol)
   Genes: SE1156

28. rxn04457
   5-Hydroxy-2-oxo-4-ureido-2,5-dihydro-1H-imidazole-5-carboxylate => CO2 + (R)-Allantoin  (cytosol)

29. ATP:deoxyguanosine 5'-phosphotransferase, EC 2.7.1.113
   ATP + Deoxyguanosine <=> ADP + H+ + dGMP  (cytosol)
   Genes: SE0326 and SE0325

30. ATP:(d)GMP phosphotransferase, EC 2.7.4.12, 2.7.4.8
   ATP + H+ + dGMP <=> ADP + dGDP  (cytosol)
   Genes: SE0885

31. 5-phosphoribosylamine:diphosphate phospho-alpha-D-ribosyltransferase (glutamate-amidating), EC 2.4.2.14
   H2O + L-Glutamine + PRPP => PPi + L-Glutamate + H+ + 5-Phosphoribosylamine  (cytosol)
   Genes: SE0768

32. 5-Phospho-D-ribosylamine:glycine ligase (ADP-forming), EC 6.3.4.13
   ATP + Glycine + 5-Phosphoribosylamine => ADP + Phosphate + H+ + GAR  (cytosol)
   Genes: SE0772

33. ATP:GDP phosphotransferase, EC 2.7.4.6
   ATP + GDP <=> ADP + GTP  (cytosol)
   Genes: SE1156

34. 1-(5-Phosphoribosyl)-5-amino-4-carboxyimidazole:L-aspartate ligase (ADP-forming), EC 6.3.2.6
   ATP + L-Aspartate + 5'-Phosphoribosyl-4-carboxy-5-aminoimidazole => ADP + Phosphate + H+ + SAICAR  (cytosol)
   Genes: SE0764

35. ATP:IDP phosphotransferase, EC 2.7.4.6
   ATP + IDP <=> ADP + ITP  (cytosol)
   Genes: SE1156

36. ADPribose ribophosphohydrolase, EC 3.6.1.-, 3.6.1.53, 3.6.1.13, 3.6.1.21
   H2O + ADPribose => AMP + 2 H+ + ribose-5-phosphate  (cytosol)
   Genes: SE1183

37. ATP:deoxyadenosine 5'-phosphotransferase, EC 2.7.1.76
   ATP + Deoxyadenosine <=> ADP + H+ + dAMP  (cytosol)
   Genes: SE0326 and SE0325

38. ATP:dAMP phosphotransferase, EC 2.7.4.3, 2.7.4.11
   ATP + H+ + dAMP <=> ADP + dADP  (cytosol)
   Genes: SE1802

39. ATP:dADP phosphotransferase, EC 2.7.4.6
   ATP + dADP <=> ADP + dATP  (cytosol)
   Genes: SE1156

40. 2'-Deoxyadenosine 5'-diphosphate:oxidized-thioredoxin 2'-oxidoreductase, EC 1.17.4.1
   ADP + trdrd => H2O + dADP + trdox  (cytosol)
   Genes: SE0512 and SE0514 and SE0513

41. ATP:GTP 3'-diphosphotransferase, EC 2.7.6.5
   ATP + GTP <=> AMP + 2 H+ + Guanosine 5'-triphosphate,3'-diphosphate  (cytosol)
   Genes: SE1315 or (SE2052 and SE0695)

42. ATP diphosphate-lyase (cyclizing; 3',5'-cyclic-AMP-forming), EC 4.6.1.1
   ATP => PPi + H+ + cAMP  (cytosol)
   Genes: SE0693 or SE0693

43. Urea amidohydrolase, EC 3.5.1.5
   H2O + 2 H+ + Urea => CO2 + 2 NH3  (cytosol)
   Genes: (SE1863 and SE1861 and SE1862) or (SE1866 and SE1867 and SE1864 and SE1865)

44. 2',3'-Cyclic AMP 3'-nucleotidohydrolase, EC 3.1.4.16
   H2O + 2',3'-Cyclic AMP => H+ + 3'-AMP  (cytosol)
   Genes: SE2258 and SE0725

45. 2',3'-Cyclic GMP 3'-nucleotidohydrolase, EC 3.1.4.16
   H2O + 2',3'-Cyclic GMP => H+ + Gp  (cytosol)
   Genes: SE2258 and SE0725

46. 2'-Deoxyguanosine 5'-diphosphate:oxidized-thioredoxin 2'-oxidoreductase, EC 1.17.4.1
   GDP + trdrd => H2O + dGDP + trdox  (cytosol)
   Genes: SE0512 and SE0514 and SE0513

47. ATP:carbamate phosphotransferase, EC 2.7.2.2
   ATP + CO2 + NH3 <=> ADP + 2 H+ + Carbamoylphosphate  (cytosol)
   Genes: SE0102 and SE0228

48. 2'-Deoxyadenosine 5'-triphosphate:oxydized-thioredoxin 2'-oxidoreductase, EC 1.17.4.2
   ATP + trdrd => H2O + dATP + trdox  (cytosol)
   Genes: SE2172

Subsystem: Purine metabolism